De Novo Triacylglycerol Biosynthesis TG(i-21:0/i-21:0/i-17:0) (SMP0041514, PW042418)

Organism: Homo sapiens
Category: Metabolic

Summary
A triglyceride (TG, triacylglycerol, TAG, or triacylglyceride) is an ester derived from glycerol and three fatty acids. Triglycerides are the main constituents of body fat in humans and other animals, as well as vegetable fat. They are also present in the blood to enable the bidirectional transference of adipose fat and blood glucose from the liver, and are a major component of human skin oils. (Wikipedia) De novo biosynthesis of triglycerides is also known as the phosphatidic acid pathway, and it is mainly associated with the liver and adipose tissue. All membrane-localized enzymes are coloured dark green in the image. First, dihydroxyacetone phosphate (or glycerone phosphate) from glycolysis is used by the cytosolic enzyme glycerol-3-phosphate dehydrogenase [NAD(+)] to synthesize sn-glycerol 3-phosphate. Second, the mitochondrial outer membrane enzyme glycerol-3-phosphate acyltransferase esterifies an acyl-group to the sn-1 position of sn-glycerol 3-phosphate to form 1-acyl-sn-glycerol 3-phosphate (lysophosphatidic acid or LPA). The next three steps are localized to the endoplasmic reticulum membrane. The enzyme 1-acyl-sn-glycerol-3-phosphate acyltransferase converts LPA into phosphatidic acid (1,2-diacyl-sn-glycerol 3-phosphate) by esterifying an acyl-group to the sn-2 position of the glycerol backbone. Next, magnesium-dependent phosphatidate phosphatase catalyzes the conversion of phosphatidic acid into diacylglycerol. Last, the enzyme diacylglycerol O-acyltransferase synthesizes triacylglycerol from diacylglycerol and a fatty acyl-CoA.

Steps
1. NADH + Dihydroxyacetone phosphate + Hydrogen Ion => NAD + Glycerol 3-phosphate; enzyme: Glycerol-3-phosphate dehydrogenase [NAD(+)], cytoplasmic (GPD1)
2. Isoheneicosanoyl-CoA + Glycerol 3-phosphate => Coenzyme A + LPA(i-21:0/0:0); enzyme: Glycerol-3-phosphate acyltransferase 1, mitochondrial (GPAM)
3. Isoheneicosanoyl-CoA + LPA(i-21:0/0:0) => Coenzyme A + PA(i-21:0/i-21:0); enzyme: 1-acyl-sn-glycerol-3-phosphate acyltransferase alpha (AGPAT1)
4. Water + PA(i-21:0/i-21:0) => DG(i-21:0/i-21:0/0:0) + Phosphate; enzyme: Phosphatidate phosphatase LPIN1 (LPIN1)
5. DG(i-21:0/i-21:0/0:0) + Isoheptadecanoyl-CoA => Coenzyme A + TG(i-21:0/i-21:0/i-17:0); enzyme: Diacylglycerol O-acyltransferase 1 (DGAT1)

Linked pathways
Glycolysis via Dihydroxyacetone phosphate

Proteins
Glycerol-3-phosphate acyltransferase 1, mitochondrial (GPAM, Q9HCL2); Glycerol-3-phosphate dehydrogenase [NAD(+)], cytoplasmic (GPD1, P21695); 1-acyl-sn-glycerol-3-phosphate acyltransferase alpha (AGPAT1, Q99943); Diacylglycerol O-acyltransferase 1 (DGAT1, O75907); Phosphatidate phosphatase LPIN1 (LPIN1, Q14693)

Metabolites
Coenzyme A; DG(i-21:0/i-21:0/0:0); Dihydroxyacetone phosphate; Glycerol 3-phosphate; Hydrogen Ion; Isoheneicosanoyl-CoA; Isoheptadecanoyl-CoA; LPA(i-21:0/0:0); NAD; NADH; PA(i-21:0/i-21:0); Phosphate; TG(i-21:0/i-21:0/i-17:0); Water

References
PMID 18238778, PMID 21873652, PMID 16214399, PMID 8944226, PMID 24549054, PMID 7772607, PMID 14702039, PMID 17974005